One subsystem of yh2_transposed_filled_constrained (YahyaFarooqi/AntiGEM), a genome-scale metabolic model of Bacillus subtilis subsp. subtilis str. 168: 9 reactions and 11 genes.
The model file names no subsystems; reactions are grouped by the subsystem or pathway that their identifiers have in BiGG, VMH, KEGG or MetaCyc, so a group may be only a fragment of its pathway.

1. Aspartate kinase, EC 2.7.2.4
   L-Aspartate + ATP ⇌ 4-Phospho-L-aspartate + ADP  (cytosol)
   Genes: dapG [BSU16760] or lysCA [BSU28470] or thrD [BSU03790]

2. Aspartate-semialdehyde dehydrogenase, EC 1.2.1.11
   L-Aspartate 4-semialdehyde + NADP+ + Phosphate ⇌ 4-Phospho-L-aspartate + H+ + NADPH  (cytosol)
   Genes: asd [BSU16750]

3. Diaminopimelate epimerase, EC 5.1.1.7
   LL-2,6-Diaminoheptanedioate ⇌ Meso-2,6-Diaminoheptanedioate  (cytosol)
   Genes: dapF [BSU32170]

4. Diaminopimelate decarboxylase, EC 4.1.1.20
   Meso-2,6-Diaminoheptanedioate + H+ → CO2 + L-Lysine  (cytosol)
   Genes: lysA [BSU23380]

5. Homoserine dehydrogenase (NADPH), EC 1.1.1.3
   L-Homoserine + NADP+ ⇌ L-Aspartate 4-semialdehyde + H+ + NADPH  (cytosol)
   Genes: hom [BSU32260]

6. Dihydrodipicolinate synthase
   L-Aspartate 4-semialdehyde + Pyruvate → 2,3-Dihydrodipicolinate + 2 H2O + H+  (cytosol)
   Genes: dapA [BSU16770]

7. Dihydrodipicolinate reductase (NADPH), EC 1.3.1.26
   2,3-Dihydrodipicolinate + H+ + NADPH → NADP+ + 2,3,4,5-Tetrahydrodipicolinate  (cytosol)
   Genes: dapB [BSU22490]

8. Homoserine kinase, EC 2.7.1.39
   ATP + L-Homoserine → ADP + H+ + O-Phospho-L-homoserine  (cytosol)
   Genes: thrB [BSU32240]

9. Threonine synthase, EC 4.2.3.1
   H2O + O-Phospho-L-homoserine → Phosphate + L-Threonine  (cytosol)
   Genes: thrC [BSU32250]

Genes: asd, dapG, lysCA, thrD, lysA, dapF, dapB, dapA, hom, thrB, thrC

Subsystem: Threonine and Lysine Metabolism